SRR9220429.asm1 (Gibbons-Lab/2021_microbiome_course_data): genome-scale metabolic model of an organism or community that the file does not name
File SRR9220429.asm1.xml.gz in the GitHub repository Gibbons-Lab/2021_microbiome_course_data.
Description: This model was built with CarveMe version 1.5.1

The model has 4117 reactions, 2256 metabolites and 1866 genes. Metabolites by compartment: cytosol 1314, periplasm 476, extracellular space 466.
The model file names no subsystems; reactions are grouped by the subsystem or pathway that their identifiers have in BiGG, VMH, KEGG or MetaCyc, so a group may be only a fragment of its pathway.

Subsystems (reactions, genes):
- Exchange and demand reactions: 461, 0
- Transport, Inner Membrane: 408, 341
- Transport, Outer Membrane Porin: 285, 12
- Transport: 235, 267
- Alternate Carbon Metabolism: 212, 280
- Glycerophospholipid metabolism: 163, 36
- Cofactor and Prosthetic Group Biosynthesis: 163, 216
- Nucleotide Salvage Pathway: 151, 148
- Fatty Acid Metabolism: 142, 22
- PHAs Metabolism: 96, 4
- Transport, Outer Membrane: 93, 26
- Inorganic Ion Transport and Metabolism: 92, 113
- Transport, extracellular: 67, 82
- Oxidative Phosphorylation: 60, 124
- Reactions with no subsystem: 59, 53
- Arginine and proline metabolism: 59, 59
- Membrane Lipid Metabolism: 57, 28
- Amino Acid Metabolism: 56, 28
- Cell Envelope Biosynthesis: 53, 48
- Nucleotide Metabolism: 48, 23
- Murein Recycling: 38, 48
- Glycolysis / Gluconeogenesis: 34, 78
- Nitrogen metabolism: 32, 38
- Purine and Pyrimidine Biosynthesis: 31, 47
- Methionine Metabolism: 30, 36
- Cofactor and Prosthetic Group Metabolism: 28, 35
- Tyrosine, Tryptophan, and Phenylalanine Metabolism: 25, 43
- Valine, leucine, and isoleucine metabolism: 24, 38
- Transport, ABC system: 23, 27
- Pyruvate metabolism: 22, 54
- Alternate Carbon and Nitrogen source, Amines and Polyamines Metabolism: 21, 14
- Cysteine Metabolism: 20, 43
- Amino acids and related molecules: 20, 21
- Butanoate metabolism: 19, 31
- Citric Acid Cycle: 19, 46
- Carbohydrates and related molecules: 19, 16
- Transport, solvent extrusion: 19, 10
- Folate Metabolism: 18, 29
- Threonine and Lysine Metabolism: 18, 37
- Glycine and Serine Metabolism: 17, 32
- Histidine metabolism: 16, 21
- Pentose phosphate pathway: 15, 38
- Murein Biosynthesis: 15, 20
- Alternate Carbon and Nitrogen source, Dipeptide Metabolism: 14, 2
- Starch and sucrose metabolism: 14, 15
- ATP-driven transport: 13, 18
- Valine, leucine and isoleucine degradation: 12, 21
- 4 hydroxyphenylacetate catabolism: 11, 9
- Carbohydrate Metabolism: 11, 9
- Energy Production and Conversion: 11, 9
- Purine metabolism: 11, 12
- Alanine and Aspartate Metabolism: 11, 25
- Lysine metabolism: 11, 11
- Iron uptake and metabolism: 11, 11
- Xenobiotic tolerance: 11, 6
- Lipids: 10, 12
- Aromatic Compound degradation: 10, 7
- Alternate Carbon and Nitrogen source, D Amino acids Metabolism: 9, 2
- Aromatic Compounds Degradation, Toluene Pathway: 9, 1
- Fructose and mannose metabolism: 9, 15
- Glycine, serine and threonine metabolism: 9, 16
- Pyrimidine metabolism: 9, 8
- Glutamate metabolism: 9, 24
- Central Metabolism: 8, 13
- Methylglyoxal Metabolism: 8, 19
- Fatty Acid Degradation: 8, 14
- Vitamins and Cofactor Biosynthesis: 8, 7
- Lipid Metabolism: 8, 7
- Phenylalanine, tyrosine and tryptophan biosynthesis: 8, 9
- Secondary transporters: 8, 11
- Phosphate and sulfur: 8, 3
- Anaplerotic Reactions: 8, 13
- Metabolite Repair: 8, 2
- Alternate Carbon, Levulinate Metabolism: 7, 2
- Lysine biosynthesis: 7, 5
- Nucleotides: 7, 8
- Energy Metabolism: 7, 15
- Fatty acid activation: 7, 11
- Aromatic Compounds Degradation, B Ketoadipate pathway: 6, 8
- Glyoxylate Metabolism: 6, 12
- Aromatic Compounds Degradation, Nicotinic acid pathway: 6, 3
- Redox Metabolism: 6, 9
- Heavy Metal Tolerance: 6, 3
- Galactose metabolism: 6, 6
- Terpenoid backbone biosynthesis: 6, 5
- NAD Metabolism: 6, 8
- Polyprenyl Metabolism: 6, 4
- Aromatic Acid Breakdown: 5, 10
- Nucleotides and nucleic acids: 5, 5
- Propanoate metabolism: 5, 5
- Transport of unknown mechanism: 5, 1
- TCA cycle: 5, 12
- Tryptophan metabolism: 5, 8
- Sulfur metabolism: 5, 6
- Pyrimidine catabolism: 5, 5
- PEP-dependent transporter: 5, 16
- Membrane bioenergetics: 5, 15
- Glyoxylate and dicarboxylate metabolism: 5, 14
- Folate biosynthesis: 5, 5
- Tyrosine metabolism: 5, 3
- Selenoamino acid metabolism: 4, 6
- Stickland Reaction: 4, 4
- Glycerolipid metabolism: 4, 14
- Alternate Carbon and Nitrogen source, Nucleotide Metabolism: 4, 2
- Sterol Biosynthesis: 4, 1
- Fatty acid synthesis: 4, 9
- Xylan Metabolism: 4, 2
- Phenylalanine metabolism: 4, 8
- Amino acid metabolism: Valine, Leucine and Isoleucine biosynthesis: 3, 4
- Riboflavin metabolism: 3, 9
- Purine metabolism (De novo): 3, 4
- Vitamin B12 and protoheme metabolism: 3, 2
- Other Amino Acid Metabolism: 3, 4
- Nicotinate and nicotinamide metabolism: 3, 2
- Cell Envelope Biosynthesis, Cellulose Metabolism: 3, 5
- Lysine degradation: 3, 4
- One carbon pool by folate: 3, 6
- Oxidoreduction of electron transfer metabolites: 3, 5
- Alternate Carbon source: 3, 5
- Glutathione metabolism: 3, 6
- Nitrite metabolism: 3, 4
- Respiratory chain: 3, 11
- Inorganic polyphosphates metabolism: 3, 2
- Channel-type facilitator: 3, 12
- Cell Wall/Membrane/Envelope Metabolism: 3, 3
- Inositol phosphate metabolism: 3, 4
- 1 2 Propanediol Catabolism: 2, 8
- Alternate Carbon: 2, 2
- Glycolysis: 2, 2
- Pantothenate and CoA biosynthesis: 2, 2
- Ubiquinone and other terpenoid-quinone biosynthesis: 2, 2
- Alanine, aspartate and glutamate metabolism: 2, 3
- Benzoate degradation: 2, 3
- penicillin breakdown: 2, 4
- aminophosphonate metabolism: 2, 1
- Phosphonate and phosphinate metabolism: 2, 1
- Thiamine metabolism: 2, 2
- Coenzymes and prosthetic groups: 2, 2
- beta-Alanine metabolism: 2, 3
- Alternate Carbon and Nitrogen source, Ectoine Metabolism: 2, 2
- ROS Detoxification: 2, 4
- Glycerolipid Synthesis: 2, 2
- Sulfite metabolism: 2, 4
- Aromatic Compounds Degradation, Phenylacetyl CoA Catabolom: 2, 2
- Phenylacetyl-CoA pathway: 2, 5
- Photosynthesis: 2, 3
- Putative Transporters: 2, 2
- Glucan Metabolism: 2, 1
- Mannitol Metabolism: 2, 1
- Biomass and maintenance functions: 2, 2
- Gluconeogenesis: 2, 4
- Vitamin B6 metabolism: 2, 3
- Aminosugar metabolism: 2, 4
- Urea cycle and metabolism of amino groups: 1, 2
- PHB byosynthesis: 1, 1
- Pentose and glucuronate interconversions: 1, 1
- Aminosugars metabolism: 1, 1
- Alternate Carbon, Butanediol Metabolism: 1, 2
- Vitamins & Cofactor Biosynthesis: 1, 0
- IMP Biosynthesis: 1, 2
- Ubiquinone Biosynthesis: 1, 1
- Cofactor and Prosthetic Group Biosynthesis, Pantothenate and CoA Biosynthesis: 1, 1
- Urea cycle/amino group metabolism: 1, 1
- ARG transport: 1, 1
- Other function: 1, 1
- Carbon metabolism: 1, 2
- UTP/CTP de novo Synthesis: 1, 1
- Alternate Carbon, Ascorbate and Aldarate Metabolism: 1, 1
- Methionine Salvage: 1, 0
- Methane metabolism: 1, 12
- Cholesterol metabolism: 1, 4
- Photorespiration/Glyoxylate Degredation: 1, 1
- Calvin cycle/Pentose phosphate pathway: 1, 1
- Hydrogen production: 1, 2
- Teichoic acid biosynthesis: 1, 1
- Citrate cycle (TCA cycle): 1, 1
- Fatty acid elongation: 1, 8
- Laminarine Metabolism: 1, 1
- Membrane Metabolism: 1, 2
- Cofactor and Prosthetic Group Biosynthesis, Terpenoid backbone biosynthesis: 1, 2
- Inositol Metabolism: 1, 1
- Cofactor biosynthesis: Folate biosynthesis: 1, 2
- Other: 1, 0
- NO3 transport: 1, 2
- Porphyrin and chlorophyll metabolism: 1, 1
- Pyruvate metabolism/TCA Reactions: 1, 1
- Glyoxylate Biosynthesis: 1, 0
- Aromatic Compounds Degradation, Homogentisate pathway: 1, 0
- Phosphonate and phosphate metabolism: 1, 2
- CoA Biosynthesis: 1, 1
- Translation: 1, 2
- Raffinose Metabolism: 1, 1
- superoxide radicals degradation: 1, 1
- Glycogen and sucrose metabolism: 1, 1
- FUM transport: 1, 1
- Sulfur Cysteine and methionine metabolism: 1, 1
- Thiamin Biosynthesis: 1, 1
- UREA CYCLE: 1, 1

Biomass reaction Biomass reaction: 0.000223 10-Formyltetrahydrofolate + 0.513689 L-Alanine + 0.000223 S-Adenosyl-L-methionine + 0.295792 L-Arginine + 0.241055 L-Asparagine + 0.241055 L-Aspartate + 54.1248 ATP + 0.005205 Calcium + 0.005205 Chloride + 0.000576 Coenzyme A + 0.0001 Co2+ + 0.133508 CTP + 0.000709 Copper + 0.09158 L-Cysteine + 0.026166 DATP + 0.027017 DCTP + 0.027017 DGTP + 0.026166 DTTP + 0.000223 Flavin adenine dinucleotide oxidized + 0.006715 Fe2+ + 0.007808 Iron (Fe3+) + 0.26316 L-Glutamine + 0.26316 L-Glutamate + 0.612638 Glycine + 0.215096 GTP + 48.6015 H2O + 0.094738 L-Histidine + 0.290529 L-Isoleucine + 0.195193 Potassium + 0.450531 L-Leucine + 0.343161 L-Lysine + 0.153686 L-Methionine + 0.008675 Magnesium + 0.000223 5,10-Methylenetetrahydrofolate + 0.000691 Manganese + 0.0001 Menaquinol 8 + 0.001831 Nicotinamide adenine dinucleotide + 0.000447 Nicotinamide adenine dinucleotide phosphate + 0.185265 L-Phenylalanine + 0.221055 L-Proline + 0.000223 Pyridoxal 5'-phosphate + 0.000223 Riboflavin C17H20N4O6 + 0.215792 L-Serine + 0.004338 Sulfate + 0.000223 5,6,7,8-Tetrahydrofolate + 0.000223 Thiamine diphosphate + 0.253687 L-Threonine + 0.056843 L-Tryptophan + 0.137896 L-Tyrosine + 0.1 Undecaprenyl-diphospho-N-acetylmuramoyl-(N-acetylglucosamine)-L-ala-D-glu-meso-2,6-diaminopimeloyl-D-ala-D-ala + 0.144104 UTP + 0.423162 L-Valine + 0.000341 Zinc => 53.95 ADP + 53.95 H+ + 53.9457 Phosphate + 0.773903 Diphosphate